# Homologous recombination - Helicobacter pylori F30
KEGG pathway hpf03440
Organism: Helicobacter pylori F30 (Prokaryotes > Bacteria > Campylobacterota > Helicobacter)
Derived from the reference map by orthology, which does not show that the pathway is active here.
Class: Genetic Information Processing > Replication and repair

Homologous recombination (HR) is essential for the accurate repair of DNA double-strand breaks (DSBs), potentially lethal lesions. HR takes place in the late S-G2 phase of the cell cycle and involves the generation of a single-stranded region of DNA, followed by strand invasion, formation of a Holliday junction, DNA synthesis using the intact strand as a template, branch migration and resolution. It is investigated that RecA/Rad51 family proteins play a central role. The breast cancer susceptibility protein Brca2 and the RecQ helicase BLM (Bloom syndrome mutated) are tumor suppressors that maintain genome integrity, at least in part, through HR.

## Genes
pnp (HPF30_0181): polynucleotide phosphorylase\/polyadenylase [K00962; EC 2.7.7.8]
ruvC (HPF30_0456): Holliday junction resolvase [K01159; EC 3.1.21.10]
dnaB (HPF30_0038): replicative DNA helicase [K02314; EC 5.6.2.3]
dnaG (HPF30_0010): DNA primase [K02316; EC 2.7.7.101]
dnaE (HPF30_1327): DNA polymerase III subunit alpha [K02337; EC 2.7.7.7]
dnaN (HPF30_0821): DNA polymerase III subunit beta [K02338; EC 2.7.7.7]
HPF30_0150: DNA polymerase III subunit delta [K02340; EC 2.7.7.7]
holB (HPF30_0165): DNA polymerase III subunit delta' [K02341; EC 2.7.7.7]
dnaQ (HPF30_1420): DNA polymerase III subunit epsilon [K02342; EC 2.7.7.7]
dnaX (HPF30_0618): DNA polymerase III subunits gamma and tau [K02343; EC 2.7.7.7]
ssb (HPF30_0152): single-strand DNA-binding protein [K03111]
ruvA (HPF30_0452): holliday junction DNA helicase RuvA [K03550]
ruvB (HPF30_0909): Holliday junction DNA helicase B [K03551; EC 5.6.2.4]
recA (HPF30_1142): recombination protein RecA [K03553]
recN (HPF30_1416): DNA repair protein RecN (Recombination protein N) [K03631]
recG (HPF30_1395): DNA recombinase [K03655; EC 5.6.2.4]
rep (HPF30_0428): rep helicase, single-stranded DNA-dependent ATPase [K03657; EC 5.6.2.4]
rep (HPF30_1346): DNA helicase II [K03657; EC 5.6.2.4]
priA (HPF30_0320): primosome assembly protein PriA [K04066; EC 5.6.2.4]
recR (HPF30_0416): recombination protein RecR [K06187]
recJ (HPF30_0950): single-stranded-DNA-specific exonuclease [K07462; EC 3.1.-.-]
